One subsystem of AGORA2 Enterococcus faecium EnGen0323, a genome-scale metabolic model of Enterococcus faecium EnGen0323, version 2.01: 11 reactions and 13 genes.

- Apigenin 7-O-beta-D-glucoside + UDP-apiose <-> Apigenin 7-O-[beta-D-apiosyl-(1->2)-beta-D-glucoside] + proton + UDP in the cytosol. UDP-apiose:apigenin 7-O-beta-D-glucoside 2-O-beta-D-apiofuranosyltransferase, encoded by UKO_RS13950.
- Arabinotriose + 2 Water -> 3 L-arabinose in the extracellular space. arabinotriose arabinosidase (EC 3.2.1.55), encoded by arfA [WP_002287297.1] or UKO_RS09655 or E6A31_RS10690 [WP_002287289.1] or UKO_RS09630.
- Digalacturonate + Water <-> 2 D-Galacturonate in the cytosol. Digalacturonate hydrolase, encoded by UKO_RS14730 or WP_002296775.1.
- Water + Melibiose -> D-Galactose + D-glucose in the cytosol. a-galactosidase (melibiose) (EC 3.2.1.22), encoded by E6A31_RS07485 [WP_002296412.1] or UKO_RS16345.
- Water + Stachyose <-> D-Galactose + Raffinose in the cytosol. a-galactosidase (stachyose) (EC 3.2.1.22), encoded by E6A31_RS07485 [WP_002296412.1] or UKO_RS16345.
- Water + Raffinose -> D-Galactose + Sucrose in the cytosol. Raffinose galactohydrolase (EC 3.2.1.22), encoded by UKO_RS16345 or E6A31_RS07485 [WP_002296412.1].
- Water + Sucrose -> D-Fructose + D-glucose in the cytosol. sucrose hydrolyzing enzyme (EC 3.2.1.26), encoded by E6A31_RS12080 [WP_002285985.1] or UKO_RS11560.
- 2 Water + Kestose (2 fru, 1 glc inulin-type fructo-oligosaccharide) -> 2 D-Fructose + D-glucose in the extracellular space. Beta-2-1 fructan degradation, extracellular (EC 3.2.1.65), no gene assigned.
- 4 Water + Kestopentaose (4 fru, 1 glc inulin-type fructo-oligosaccharide) -> 4 D-Fructose + D-glucose in the extracellular space. Beta-2-1 fructan degradation, extracellular (EC 3.2.1.65), no gene assigned.
- 3 Water + Kestotetraose (3 fru, 1 glc inulin-type fructo-oligosaccharide) -> 3 D-Fructose + D-glucose in the extracellular space. Beta-2-1 fructan degradation, extracellular (EC 3.2.1.65), no gene assigned.
- Benzaldehyde cyanohydrin + Vicianose <-> Water + (R)-Vicianin in the cytosol. Vicianin hydrolase, encoded by UKO_RS19100 or WP_002303716.1.

Subsystem: Plant polysaccharide degradation